Pentose and glucuronate interconversions in Streptococcus pneumoniae G54
Subsystem of AGORA2 Streptococcus pneumoniae G54, a genome-scale metabolic model of Streptococcus pneumoniae G54, version 2.01. It holds 8 reactions and 10 genes.

reaction | equation | compartment | EC | gene rule | PMID
L-arabinitol:NADP oxidoreductase | L-arabinitol + NADP+ <=> L-arabinose + H+ + NADPH | cytosol | 1.1.1.21 | g.1878.peg.455 or g.1878.peg.1862 | -
L-arabinose isomerase | L-arabinose <=> L-Ribulose | cytosol | 5.3.1.4 | g.1878.peg.1391 | -
2-dehydro-3-deoxygluconokinase | 2-Dehydro-3-deoxy-D-gluconate + ATP => 2-Dehydro-3-deoxy-D-gluconate 6-phosphate + ADP + H+ | cytosol | 2.7.1.178, 2.7.1.45 | 512566.5.peg.302 | -
D ribose aldose ketose isomerase | D-ribose <=> D-ribulose | cytosol | - | g.1878.peg.741 | -
L-ribulose-5-phosphate 3-epimerase | L-Ribulose 5-phosphate <=> L-Xylulose 5-phosphate | cytosol | 5.1.3.22, 5.-.-.- | 512566.5.1956_38.peg | -
L-ribulose-phosphate 4-epimerase | L-Ribulose 5-phosphate <=> D-xylulose 5-phosphate(2-) | cytosol | 5.1.3.4 | g.1878.peg.1659 or g.1878.peg.1544 | -
UDPglucoseNAD+ oxidoreductase | H2O + 2 NAD+ + UDPglucose <=> 3 H+ + 2 NADH + UDP-D-glucuronate | cytosol | 1.1.1.22 | g.1878.peg.370 | -
xylose isomerase | aldehydo-D-xylose <=> D-xylulose | cytosol | 5.3.1.5 | g.1878.peg.1444 | -